AGORA2 Variovorax paradoxus 4MFCol3 1: Terpenoid backbone biosynthesis
Organism: Variovorax paradoxus 4MFCol3 1
18 reactions and 11 genes.

1. 1-deoxy-D-xylulose 5-phosphate synthase (DXPS), EC 4.1.3.37
   Glyceraldehyde 3-phosphate + H+ + Pyruvate -> CO2 + 1-deoxy-D-xylulose 5-phosphate  (cytosol)
   Genes: D461_RS0103140
   MetaNetX MNXR55306

2. 1-deoxy-D-xylulose reductoisomerase, reversible (DXPRIr), EC 1.1.1.267
   1-deoxy-D-xylulose 5-phosphate + H+ + NADPH <-> 2-C-methyl-D-erythritol 4-phosphate + NADP+  (cytosol)
   Genes: D461_RS0116275
   MetaNetX MNXR1818

3. 2-C-methyl-D-erythritol 4-phosphate cytidylyltransferase (MEPCT), EC 2.7.7.60
   2-C-methyl-D-erythritol 4-phosphate + CTP + H+ -> 4-(cytidine 5-diphospho)-2-C-methyl-D-erythritol + Diphosphate  (cytosol)
   Genes: D461_RS0116420
   MetaNetX MNXR69431

4. 4-(cytidine 5-diphospho)-2-C-methyl-D-erythritol kinase (CDPMEK), EC 2.7.1.148
   4-(cytidine 5-diphospho)-2-C-methyl-D-erythritol + ATP -> 2-phospho-4-(cytidine 5-diphospho)-2-C-methyl-D-erythritol + ADP + H+  (cytosol)
   Genes: D461_RS0127835
   MetaNetX MNXR1102

5. 2-C-methyl-D-erythritol 2,4-cyclodiphosphate synthase (MECDPS), EC 4.6.1.12
   2-phospho-4-(cytidine 5-diphospho)-2-C-methyl-D-erythritol -> 2-C-methyl-D-erythritol 2,4-cyclodiphosphate + CMP  (cytosol)
   Genes: D461_RS0116415
   MetaNetX MNXR3474

6. 2C-methyl-D-erythritol 2,4 cyclodiphosphate dehydratase (MECDPDH2), EC 1.17.7.1
   2-C-methyl-D-erythritol 2,4-cyclodiphosphate + NADH -> 1-hydroxy-2-methyl-2-(E)-butenyl 4-diphosphate + H2O + NAD+  (cytosol)
   Genes: D461_RS0100300
   MetaNetX MNXR55700

7. 1-hydroxy-2-methyl-2-(E)-butenyl 4-diphosphate reductase (dmpp) (DMPPS), EC 1.17.1.2
   1-hydroxy-2-methyl-2-(E)-butenyl 4-diphosphate + H+ + NADH -> Dimethylallyl diphosphate + H2O + NAD+  (cytosol)
   Genes: D461_RS0117925
   MetaNetX MNXR68731

8. 4-hydroxy-3-methylbut-2-enyl diphosphate reductase (NADP), reversible (DMPPS2r), EC 1.17.1.2
   1-hydroxy-2-methyl-2-(E)-butenyl 4-diphosphate + H+ + NADPH <-> Dimethylallyl diphosphate + H2O + NADP+  (cytosol)
   Genes: D461_RS0117925
   MetaNetX MNXR71767

9. 1-hydroxy-2-methyl-2-(E)-butenyl 4-diphosphate reductase (ipdp) (IPDPS), EC 1.17.1.2
   1-hydroxy-2-methyl-2-(E)-butenyl 4-diphosphate + H+ + NADH -> H2O + Isopentenyl diphosphate + NAD+  (cytosol)
   Genes: D461_RS0117925
   MetaNetX MNXR55660

10. geranylgeranyltranstransferase (GGTT), EC 2.5.1.81
   2-trans,6-trans,10-trans-geranylgeranyl diphosphate(3-) + Isopentenyl diphosphate -> all-trans-Pentaprenyl diphosphate + Diphosphate  (cytosol)
   Genes: D461_RS0128255
   MetaNetX MNXR71442

11. trans-pentaprenyltranstransferase (PPTT), EC 2.5.1.90
   Isopentenyl diphosphate + all-trans-Pentaprenyl diphosphate -> all-trans-Hexaprenyl diphosphate + Diphosphate  (cytosol)
   Genes: D461_RS0128255
   MetaNetX MNXR74519

12. trans-hexaprenyltranstransferase (HEXTT), EC 2.5.1.30
   all-trans-Hexaprenyl diphosphate + Isopentenyl diphosphate -> all-trans-Heptaprenyl diphosphate + Diphosphate  (cytosol)
   Genes: D461_RS0128255
   MetaNetX MNXR69238

13. all-trans-Heptaprenyltransferase (HETT), EC 2.5.1.90
   all-trans-Heptaprenyl diphosphate + Isopentenyl diphosphate -> all-trans-Octaprenyl diphosphate + Diphosphate  (cytosol)
   Genes: D461_RS0128255
   MetaNetX MNXR74518

14. isopentenyl-diphosphateNAD(P)+ oxidoreductase (IPDPS2), EC 1.17.1.2
   1-hydroxy-2-methyl-2-(E)-butenyl 4-diphosphate + H+ + NADPH -> H2O + Isopentenyl diphosphate + NADP+  (cytosol)
   Genes: D461_RS0117925
   MetaNetX MNXR57060

15. geranylgeranyltransferase (GGT), EC 2.5.1.32
   2 2-trans,6-trans,10-trans-geranylgeranyl diphosphate(3-) <-> Prephytoene diphosphate + Diphosphate  (cytosol)
   Genes: D461_RS0131365 or D461_RS0131370
   MetaNetX MNXR71200

16. geranylgeranyltransferase (PPHTDK), EC 2.5.1.32
   Prephytoene diphosphate <-> Phytoene + Diphosphate  (cytosol)
   Genes: D461_RS0131370 or D461_RS0131365
   MetaNetX MNXR8603

17. geranylgeranyltransferase (PPHTDT), EC 2.5.1.32
   Prephytoene diphosphate <-> 15-cis-Phytoene + Diphosphate  (cytosol)
   Genes: D461_RS0131365 or D461_RS0131370
   MetaNetX MNXR15602

18. solanesyl-diphosphate:4-hydroxybenzoate nonaprenyltransferase (SDPNPT)
   4-hydroxybenzoate + all-trans-Nonaprenyl diphosphate; solanesyl diphosphate <-> Nonaprenyl-4-hydroxybenzoate + Diphosphate  (cytosol)
   Genes: D461_RS0117405

Genes: D461_RS0127835, D461_RS0117925, D461_RS0116275, D461_RS0103140, D461_RS0131365, D461_RS0131370, D461_RS0128255, D461_RS0100300, D461_RS0116415, D461_RS0116420, D461_RS0117405